One subsystem of 37326.9 (emmamglass/ProbioticsAndWomensHealth), a genome-scale metabolic model of Nocardia brasiliensis: 5 reactions and 9 genes.
The model file names no subsystems; reactions are grouped by the subsystem or pathway that their identifiers have in BiGG, VMH, KEGG or MetaCyc, so a group may be only a fragment of its pathway.
Gene identifiers with a prefix, such as nbr:O3I_027915, appear to be sequence matches in KEGG and can belong to other species.

- D-fructose-6-phosphate + Glyceraldehyde3-phosphate <=> D-Erythrose4-phosphate + D-Xylulose5-phosphate in the cytosol. Transketolase, Putative (EC 2.2.1.1), encoded by nbr:O3I_027915 or rfa:A3L23_04943 or apv:Apar_0129.
- Glycerone-phosphate + D-Erythrose4-phosphate <=> Sedoheptulose 1,7-bisphosphate in the cytosol. Sedoheptulose 1,7-Bisphosphate D-Glyceraldehyde-3-Phosphate-Lyase (EC 4.1.2.-, 4.1.2.13), encoded by nbr:O3I_039385 or nbr:O3I_040160.
- ATP + D-Ribulose5-phosphate <=> ADP + H+ + D-Ribulose 1,5-bisphosphate in the cytosol. 5-phosphoribulose kinase (EC 2.7.1.19), encoded by noz:DMB37_01000.
- H2O + CO2 + D-Ribulose 1,5-bisphosphate <=> 2 H+ + 2 3-Phosphoglycerate in the cytosol. 3-phospho-D-glycerate carboxy-lyase (dimerizing) (EC 4.1.1.39), encoded by noz:DMB37_00985 or noz:DMB37_00980.
- 6-O-phosphonato-beta-D-fructofuranose + Phosphate => H2O + Acetylphosphate + D-Erythrose4-phosphate in the cytosol. D-fructose-6-phosphate D-erythrose-4-phosphate-lyase (adding phosphate, acetyl-phosphate-forming) (EC 4.1.2.22), encoded by nbr:O3I_008795.

Genes: nbr:O3I_027915, rfa:A3L23_04943, apv:Apar_0129, noz:DMB37_00985, noz:DMB37_00980, nbr:O3I_039385, nbr:O3I_040160, noz:DMB37_01000, nbr:O3I_008795

Subsystem: Carbon fixation in photosynthetic organisms